One subsystem of Path2Models BMID000000140282, a genome-scale metabolic model of Magnetococcus sp. (strain MC-1): 23 reactions and 21 genes.
The model assigns no subsystems; reactions are grouped by the KEGG pathway of their KEGG reaction, so a group may be only a fragment of its pathway. Arrows are two-way because the pipeline did not curate directions.

- H2O + L-glutamine zwitterion + 5-phosphoribosyl diphosphate <=> diphosphate(3-) + 5-phosphonato-D-ribosylaminium(1-) + L-glutamate in the intracellular. 5-phosphoribosylamine:diphosphate phospho-alpha-D-ribosyltransferase (glutamate-amidating) (EC 2.4.2.14), encoded by Mmc1_0265.
- H2O + 2 ATP + L-glutamine zwitterion + bicarbonate <=> 2 H(+) + carbamoyl phosphate(2-) + 2 ADP + L-glutamate + phosphate in the intracellular. hydrogen-carbonate:L-glutamine amido-ligase (ADP-forming, carbamate-phosphorylating) (EC 6.3.5.5), encoded by Mmc1_3018 or Mmc1_3019.
- H(+) + N-carbamoyl-L-aspartate(2-) + phosphate <=> carbamoyl phosphate(2-) + L-aspartate(1-) in the intracellular. carbamoyl-phosphate:L-aspartate carbamoyltransferase (EC 2.1.3.2), encoded by Mmc1_0103.
- H(+) + IMP(2-) + L-aspartate(1-) + GTP <=> 2 H(+) + GDP(2-) + N(6)-(1,2-dicarboxylatoethyl)-AMP(4-) + phosphate in the intracellular. IMP:L-aspartate ligase (GDP-forming) (EC 6.3.4.4), encoded by Mmc1_1523.
- AMP + fumarate(2-) <=> N(6)-(1,2-dicarboxylatoethyl)-AMP(4-) in the intracellular. N6-(1,2-dicarboxyethyl)AMP AMP-lyase (fumarate-forming) (EC 4.3.2.2), encoded by Mmc1_1065.
- H2O + ATP + L-glutamine zwitterion + L-aspartate(1-) <=> H(+) + diphosphate(3-) + AMP + L-asparagine zwitterion + L-glutamate in the intracellular. L-aspartate:L-glutamine amido-ligase (AMP-forming) (EC 6.3.5.4), encoded by Mmc1_0216 or Mmc1_0573 or Mmc1_0596 or Mmc1_3228 or Mmc1_0706 or Mmc1_0707.
- H(+) + diphosphate(3-) + AMP + L-asparagine zwitterion <=> NH4(+) + ATP + L-aspartate(1-) in the intracellular. L-aspartate:ammonia ligase (AMP-forming) (EC 6.3.1.1, 6.3.5.4), encoded by Mmc1_0216 or Mmc1_0573 or Mmc1_0596 or Mmc1_3228.
- H2O + dioxygen + L-aspartate(1-) <=> NH4(+) + hydrogen peroxide + oxaloacetate in the intracellular. L-Aspartic acid:oxygen oxidoreductase (deaminating) (EC 1.4.3.15, 1.4.3.16, 1.4.3.2), encoded by Mmc1_1746 or Mmc1_1770.
- H2O + L-alanine zwitterion + NAD(+) <=> H(+) + NADH(2-) + NH4(+) + pyruvate in the intracellular. L-Alanine:NAD+ oxidoreductase (deaminating) (EC 1.4.1.1), encoded by Mmc1_0055.
- H(+) + NADH(2-) + 2-oxoglutarate + L-glutamine zwitterion <=> NAD(+) + 2 L-glutamate in the intracellular. L-glutamate:NAD+ oxidoreductase (transaminating) (EC 1.4.1.14), encoded by Mmc1_0706 or Mmc1_0707 or Mmc1_0698 or Mmc1_1456 or Mmc1_0216 or Mmc1_0573 or Mmc1_0596 or Mmc1_3228.
- oxaloacetate + L-glutamate <=> 2-oxoglutarate + L-aspartate(1-) in the intracellular. L-Aspartate:2-oxoglutarate aminotransferase (EC 2.6.1.1), encoded by Mmc1_0698.
- H(+) + 2-oxoglutarate + L-glutamine zwitterion + NADPH <=> NADP(+) + 2 L-glutamate in the intracellular. L-Glutamate:NADP+ oxidoreductase (transaminating) (EC 1.4.1.13), encoded by Mmc1_0706 or Mmc1_0707 or Mmc1_0698 or Mmc1_1456 or Mmc1_0216 or Mmc1_0573 or Mmc1_0596 or Mmc1_3228.
- H2O + NAD(+) + L-glutamate <=> H(+) + NADH(2-) + NH4(+) + 2-oxoglutarate in the intracellular. L-glutamate:NAD+ oxidoreductase (deaminating) (EC 1.4.1.2, 1.4.1.3, 1.4.1.4), encoded by Mmc1_1456 or Mmc1_0698 or Mmc1_0706 or Mmc1_0707.
- H2O + NADP(+) + L-glutamate <=> H(+) + NH4(+) + 2-oxoglutarate + NADPH in the intracellular. L-Glutamate:NADP+ oxidoreductase (deaminating) (EC 1.4.1.13, 1.4.1.2, 1.4.1.3, 1.4.1.4), encoded by Mmc1_0698 or Mmc1_0706 or Mmc1_0707 or Mmc1_1456.
- pyruvate + L-glutamate <=> 2-oxoglutarate + L-alanine zwitterion in the intracellular. L-Alanine:2-oxoglutarate aminotransferase (EC 2.6.1.2), encoded by Mmc1_0055 or Mmc1_0698.
- pyruvate + glycine <=> L-alanine zwitterion + glyoxylate in the intracellular. L-Alanine:glyoxylate aminotransferase (EC 2.6.1.44), encoded by Mmc1_0055.
- pyruvate + L-aspartate(1-) <=> L-alanine zwitterion + oxaloacetate in the intracellular. L-alanine:oxaloacetate aminotransferase (EC 2.6.1.12), encoded by Mmc1_0055.
- H(+) + L-glutamine zwitterion + ADP + phosphate <=> NH4(+) + ATP + L-glutamate in the intracellular. L-Glutamate:ammonia ligase (ADP-forming) (EC 6.3.1.2), encoded by Mmc1_0988.
- L-glutamine zwitterion + beta-D-fructofuranose 6-phosphate(2-) <=> 2-ammonio-2-deoxy-D-glucopyranose 6-phosphate(1-) + L-glutamate in the intracellular. L-glutamine:D-fructose-6-phosphate isomerase (deaminating) (EC 2.6.1.16), encoded by Mmc1_3455.
- H2O + L-glutamine zwitterion <=> NH4(+) + L-glutamate in the intracellular. L-Glutamine amidohydrolase (EC 1.4.1.13, 1.4.7.1, 3.5.1.2, 3.5.1.38, 4.3.3.6, 6.3.5.4, 6.3.5.5), encoded by Mmc1_0988.
- NH4(+) + L-aspartate(1-) <=> L-asparagine zwitterion + H2O in the intracellular. L-Asparagine amidohydrolase (EC 3.5.1.1, 3.5.1.38, 3.5.5.4), encoded by Mmc1_0216 or Mmc1_0573 or Mmc1_0596 or Mmc1_3228.
- H(+) + diphosphate(3-) + AMP + (N(omega)-L-arginino)succinate(1-) <=> L-citrulline zwitterion + ATP + L-aspartate(1-) in the intracellular. L-Citrulline:L-aspartate ligase (AMP-forming) (EC 6.3.4.5), encoded by Mmc1_3742.
- L-argininium(1+) + fumarate(2-) <=> (N(omega)-L-arginino)succinate(1-) in the intracellular. 2-(Nomega-L-arginino)succinate arginine-lyase (fumarate-forming) (EC 4.3.2.1), encoded by Mmc1_3741.

Genes: Mmc1_0265, Mmc1_1065, Mmc1_1523, Mmc1_3018, Mmc1_3019, Mmc1_0103, Mmc1_0216, Mmc1_0573, Mmc1_0596, Mmc1_3228, Mmc1_0706, Mmc1_0707, Mmc1_1746, Mmc1_1770, Mmc1_0698, Mmc1_3742, Mmc1_3741, Mmc1_0055, Mmc1_1456, Mmc1_0988, Mmc1_3455

Subsystem: Alanine, aspartate and glutamate metabolism